Pathway: Pentose phosphate pathway - Bacillus sp. N1-1
KEGG pathway bacn00030
Organism: Bacillus sp. N1-1 (Prokaryotes > Bacteria > Bacilli > Bacillus)
Projected from a reference pathway through KEGG orthologs, so not all of it need apply to this organism.
Only part of this genome's gene assignments is listed here.
Class: Metabolism > Carbohydrate metabolism

[Pentose phosphate pathway, non-oxidative phase, fructose-6P => ribose-5P (module M00007, complete in this genome)]
1. D-Fructose 6-phosphate + D-Glyceraldehyde 3-phosphate <=> D-Erythrose 4-phosphate + D-Xylulose 5-phosphate (R01067, EC 2.2.1.1). Catalysed by transketolase: tkt (GNK04_03265).
2. D-Erythrose 4-phosphate + D-Fructose 6-phosphate <=> Sedoheptulose 7-phosphate + D-Glyceraldehyde 3-phosphate. Sedoheptulose 7-phosphate + D-Glyceraldehyde 3-phosphate <=> D-Erythrose 4-phosphate + D-Fructose 6-phosphate (R08575, EC 2.2.1.2). Catalysed by transaldolase: fsa (GNK04_21695).
3. Sedoheptulose 7-phosphate + D-Glyceraldehyde 3-phosphate <=> D-Ribose 5-phosphate + D-Xylulose 5-phosphate (R01641, EC 2.2.1.1). Catalysed by transketolase: tkt.
4. D-Xylulose 5-phosphate <=> D-Ribulose 5-phosphate. Reaction R01529.
5. D-Ribulose 5-phosphate <=> D-Ribose 5-phosphate. D-Ribose 5-phosphate <=> D-Ribulose 5-phosphate (R01056, EC 5.3.1.6). Catalysed by ribose 5-phosphate isomerase A: rpiA (GNK04_08405), rpiA (GNK04_17270); ribose 5-phosphate isomerase B: rpiB (GNK04_17470), rpiB (GNK04_21605).

[Formaldehyde assimilation, ribulose monophosphate pathway (module M00345, complete in this genome)]
1. D-Ribulose 5-phosphate + Formaldehyde <=> D-arabino-Hex-3-ulose 6-phosphate. Reaction R05338.
2. D-arabino-Hex-3-ulose 6-phosphate <=> D-Fructose 6-phosphate (R05339, EC 5.3.1.27). Catalysed by 6-phospho-3-hexuloisomerase: hxlB (GNK04_01935), hxlB (GNK04_19935).
3. D-Fructose 6-phosphate => D-Fructose 1,6-bisphosphate. ATP + D-Fructose 6-phosphate <=> ADP + D-Fructose 1,6-bisphosphate (R00756, EC 2.7.1.11). Catalysed by 6-phosphofructokinase 1: pfkA (GNK04_16235).
4. D-Fructose 1,6-bisphosphate <=> D-Glyceraldehyde 3-phosphate. Reaction R01068.

[Pentose phosphate pathway (Pentose phosphate cycle) (module M00004, partly present)]
1. beta-D-Glucose 6-phosphate => D-Glucono-1,5-lactone 6-phosphate. Reaction R02736 or R10907.
2. D-Glucono-1,5-lactone 6-phosphate => 6-Phospho-D-gluconate. Reaction R02035.
3. 6-Phospho-D-gluconate => D-Ribulose 5-phosphate. 6-Phospho-D-gluconate + NADP+ <=> D-Ribulose 5-phosphate + CO2 + NADPH + H+ (R01528, EC 1.1.1.44). Catalysed by 6-phosphogluconate dehydrogenase: gndA (GNK04_08410), gnd (GNK04_22580). Alternatively: 6-Phospho-D-gluconate + NAD+ <=> D-Ribulose 5-phosphate + CO2 + NADH + H+ (R10221, EC 1.1.1.343). Catalysed by 6-phosphogluconate dehydrogenase: gndA, gnd.
4. D-Ribulose 5-phosphate <=> D-Xylulose 5-phosphate. Reaction R01529.
5. From the product of step 3: D-Ribulose 5-phosphate <=> D-Ribose 5-phosphate. Reaction R01056 (rpiA, rpiB), as in step 5 of module M00007.
6. D-Ribose 5-phosphate + D-Xylulose 5-phosphate <=> Sedoheptulose 7-phosphate + D-Glyceraldehyde 3-phosphate. Reaction R01641 (tkt), as in step 3 of module M00007.
7. Sedoheptulose 7-phosphate + D-Glyceraldehyde 3-phosphate <=> D-Erythrose 4-phosphate + D-Fructose 6-phosphate. Reaction R08575 (fsa), as in step 2 of module M00007.
8. D-Erythrose 4-phosphate + D-Xylulose 5-phosphate <=> D-Fructose 6-phosphate + D-Glyceraldehyde 3-phosphate. Reaction R01067 (tkt), as in step 1 of module M00007.
9. D-Fructose 6-phosphate <=> alpha-D-Glucose 6-phosphate. Reaction R13199.
10. alpha-D-Glucose 6-phosphate <=> beta-D-Glucose 6-phosphate. Reaction R02739.

[Further reactions]
  2-Dehydro-3-deoxy-6-phospho-D-gluconate <=> D-Glyceraldehyde 3-phosphate + Pyruvate (R05605, EC 4.1.2.14). Catalysed by 2-dehydro-3-deoxyphosphogluconate aldolase / (4S)-4-hydroxy-2-oxoglutarate aldolase: eda (GNK04_19930).
  D-Ribose 5-phosphate <=> 5-Phospho-alpha-D-ribose 1-diphosphate. ATP + D-Ribose 5-phosphate <=> AMP + 5-Phospho-alpha-D-ribose 1-diphosphate (R01049, EC 2.7.6.1). Catalysed by ribose-phosphate pyrophosphokinase: prs (GNK04_05675).
  D-Fructose 1,6-bisphosphate => D-Fructose 6-phosphate. D-Fructose 1,6-bisphosphate + H2O <=> D-Fructose 6-phosphate + Orthophosphate (R00762, EC 3.1.3.11). Catalysed by fructose-1,6-bisphosphatase II: glpX (GNK04_21685); fructose-1,6-bisphosphatase III: GNK04_12940.
  D-Fructose 6-phosphate => D-Fructose 1,6-bisphosphate. ADP + D-Fructose 6-phosphate <=> AMP + D-Fructose 1,6-bisphosphate (R05805, EC 2.7.1.146). Catalysed by ADP-dependent phosphofructokinase/glucokinase: GNK04_20735.
  D-Gluconic acid => 6-Phospho-D-gluconate. ATP + D-Gluconic acid <=> ADP + 6-Phospho-D-gluconate (R01737, EC 2.7.1.12). Catalysed by gluconokinase: gntK (GNK04_22575).
  D-Ribose <=> D-Ribose 5-phosphate. ATP + D-Ribose <=> ADP + D-Ribose 5-phosphate (R01051, EC 2.7.1.15). Catalysed by ribokinase: rbsK (GNK04_04405).
  Deoxyribose <=> 2-Deoxy-D-ribose 5-phosphate. 2-Deoxy-D-ribose 5-phosphate + ADP <=> Deoxyribose + ATP (R02750, EC 2.7.1.15). Catalysed by ribokinase: rbsK.

[Modules complete in this genome]
  Formaldehyde assimilation, ribulose monophosphate pathway (M00345)
  PRPP biosynthesis, ribose-5P => PRPP (M00005)
  Pentose phosphate pathway, non-oxidative phase, fructose-6P => ribose-5P (M00007)
  Pentose phosphate pathway, archaea, fructose-6P => ribose-5P (M00580)
